Model Exported from COBRA Toolbox (emilpaulitz/PCM): Galactose metabolism
Organism: an organism or community that the file does not name
7 reactions and 7 genes.

- H2O, water + 3-beta-D-Galactosyl-sn-glycerol → Glycerol + D-Galactose in the chloroplast. galactosylglycerol galactohydrolase (EC 3.2.1.22), no gene assigned. Evidence and GPR from Uniprot or BRENDA
- D-Galactose ⇌ alpha-D-Galactose in the chloroplast. D-galactose 1-epimerase; (EC 5.1.3.3), encoded by unknown gene. Unclear enzyme, but required to connect metabolism
- Adenosine 5-triphosphate + H+, proton + alpha-D-Galactose ⇌ Adenosine 5-diphosphate + alpha-D-Galactose 1-phosphate in the chloroplast. ATP:alpha-D-galactose 1-phosphotransferase (EC 2.7.1.6), encoded by Potri.008G102800 or Potri.010G148100. Evidence and GPR from Uniprot or BRENDA
- UDP-Glucose + alpha-D-Galactose 1-phosphate ⇌ UDP-alpha-D-galactose + 2 H+, proton + Glucose 1-phosphate in the chloroplast. UDP-glucose:alpha-D-galactose-1-phosphate uridylyltransferase (EC 2.7.7.12), no gene assigned. Evidence and GPR from Uniprot or BRENDA
- Uridine triphosphate + alpha-D-Galactose 1-phosphate ⇌ Diphosphate, Pyrophosphate + UDP-alpha-D-galactose + H+, proton in the chloroplast. UTP:alpha-D-galactose-1-phosphate uridylyltransferase (EC 2.7.7.10, 2.7.7.64), encoded by Potri.002G077400 or Potri.005G183200 or Potri.019G034400 or Potri.006G233200. Evidence and GPR from Uniprot or BRENDA
- 2 H+, proton + Glucose 1-phosphate ⇌ alpha-D-Glucose 6-phosphate in the chloroplast. alpha-D-Glucose 1-phosphate 1,6-phosphomutase (EC 5.4.2.2), encoded by ATCol_0_5G49490.
- H2O, water + Sucrose → Glucose + D-Fructose in the chloroplast. sucrose glucohydrolase (EC 3.2.1.10, 3.2.1.20, 3.2.1.26, 3.2.1.48), no gene assigned. Evidence and GPR from Uniprot or BRENDA

Genes: ATCol_0_5G49490, Potri.008G102800, Potri.010G148100, Potri.002G077400, Potri.005G183200, Potri.019G034400, Potri.006G233200